Carbon fixation in photosynthetic organisms in Truepera sp. bin119
Subsystem of 1919250.0 (lanl/friendlyNets), a genome-scale metabolic model of Truepera sp. bin119. It holds 3 reactions and 4 genes.
The model file names no subsystems; reactions are grouped by the subsystem or pathway that their identifiers have in BiGG, VMH, KEGG or MetaCyc, so a group may be only a fragment of its pathway.

- Sedoheptulose 1,7-bisphosphate ⇌ D-Erythrose4-phosphate + Glycerone-phosphate in the cytosol. Sedoheptulose 1,7-bisphosphate D-glyceraldehyde-3-phosphate-lyase (EC 4.1.2.-, 4.1.2.13), encoded by MCY4353818.1 or MCY4353867.1.
- D-fructose-6-phosphate + Glyceraldehyde3-phosphate ⇌ D-Xylulose5-phosphate + D-Erythrose4-phosphate in the cytosol. D-Fructose 6-phosphate:D-glyceraldehyde-3-phosphate glycolaldehyde transferase (EC 2.2.1.1), encoded by MCY4355341.1 or MCY4355017.1.
- Phosphate + 6-O-phosphonato-beta-D-fructofuranose → H2O + Acetylphosphate + D-Erythrose4-phosphate in the cytosol. D-fructose-6-phosphate D-erythrose-4-phosphate-lyase (adding phosphate, acetyl-phosphate-forming) (EC 4.1.2.22), no gene assigned.

Genes: MCY4353818.1, MCY4353867.1, MCY4355341.1, MCY4355017.1